One subsystem of 682148.3 (emmamglass/bacterialvaginosis_interactions), a genome-scale metabolic model of Gardnerella vaginalis 5-1: 36 reactions and 36 genes.
The model file names no subsystems; reactions are grouped by the subsystem or pathway that their identifiers have in BiGG, VMH, KEGG or MetaCyc, so a group may be only a fragment of its pathway.
Identifiers like gva:HMPREF0424_0317 are KEGG genes, often of other species, which seem to stand in for this genome's matching genes.

reaction | equation | compartment | EC | gene rule | PMID
ATP:pseudouridine 5'-phosphotransferase | Pseudouridine + ATP <=> Pseudouridine 5'-phosphate + ADP + H+ | cytosol | 2.7.1.83 | gva:HMPREF0424_0317 | -
OPRT | Orotidylic acid + PPi + H+ <=> PRPP + Orotate | cytosol | 2.4.2.10 | bla:BLA_0674 or gva:HMPREF0424_0921 | -
UMP diphosphorylase | Uracil + PRPP => UMP + PPi + H+ | cytosol | 2.4.2.9 | gva:HMPREF0424_0079 | -
Ump Kinase | ATP + H+ + UMP <=> ADP + UDP | cytosol | 2.7.4.14, 2.7.4.22, 2.7.4.4 | ske:Sked_19860 or gva:HMPREF0424_0807 | -
Rxnqt-4150 | H2O + UMP => Phosphate + Uridine | cytosol | 3.1.3.5 | bana:BARAN1_0251 | -
Uridine:Phosphate Alpha-D-Ribosyltransferase | Uridine + Phosphate <=> Uracil + Ribose 1-phosphate | cytosol | 2.4.2.2, 2.4.2.3 | atm:ANT_25940 or spoa:EQM13_03920 | -
deoxyuridine:orthophosphate 2-deoxy-D-ribosyltransferase | Deoxyuridine + Phosphate <=> deoxyribose-1-phosphate + Uracil | cytosol | 2.4.2.1, 2.4.2.23, 2.4.2.3 | atm:ANT_25940 or spoa:EQM13_03920 | -
Cytidine Deaminase | H2O + H+ + Cytidine <=> NH3 + Uridine | cytosol | 3.5.4.5 | gva:HMPREF0424_0498 | -
dUTP:uridine 5'-phosphotransferase | Uridine + dUTP <=> H+ + UMP + dUDP | cytosol | 2.7.1.48 | - | -
dTTP:uridine 5'-phosphotransferase | TTP + Uridine <=> H+ + UMP + dTDP | cytosol | 2.7.1.48 | - | -
Thymidylate Kinase | dTMP + ATP + H+ <=> dTDP + ADP | cytosol | 2.7.4.12, 2.7.4.13, 2.7.4.9 | gva:HMPREF0424_1272 | -
ATP:dUMP phosphotransferase | dUMP + ATP + H+ <=> dUDP + ADP | cytosol | 2.7.4.4, 2.7.4.9 | gva:HMPREF0424_1272 | -
2'-Deoxyuridine 5'-diphosphate:oxidized-thioredoxin | UDP + trdrd <=> H2O + dUDP + trdox | cytosol | 1.17.4.1 | gva:HMPREF0424_0177 or kcr:Kcr_0134 or gva:HMPREF0424_0176 or jpo:G7058_09485 | -
Thioredoxin Reductase (Nadph) | NADPH + H+ + trdox <=> NADP + trdrd | cytosol | 1.6.4.5, 1.8.1.9 | myv:G155_14230 or ffa:FFWV33_10370 or gva:HMPREF0424_0054 or mac:MA_1368 | -
2'-Deoxycytidine diphosphate:oxidized-thioredoxin 2'-oxidoreductase | CDP + trdrd <=> H2O + dCDP + trdox | cytosol | 1.17.4.1 | gva:HMPREF0424_0177 or kcr:Kcr_0134 or gva:HMPREF0424_0176 or jpo:G7058_09485 | -
Cytidylate Kinase | dCMP + ATP + H+ <=> dCDP + ADP | cytosol | 2.7.4.14, 2.7.4.25 | ske:Sked_19860 | -
(S)-dihydroorotate:quinone oxidoreductase | S-Dihydroorotate + Chinone <=> Orotate + Quinol | cytosol | 1.3.5.2 | gva:HMPREF0424_0305 | -
(S)-Dihydroorotate:Nad+ Oxidoreductase | NAD + S-Dihydroorotate <=> NADH + H+ + Orotate | cytosol | 1.3.1.14, 1.3.3.2 | gva:HMPREF0424_0923 | -
ODCase | H+ + Orotidylic acid => CO2 + UMP | cytosol | 4.1.1.23 | gva:HMPREF0424_0916 or gva:HMPREF0424_0925 | -
CARBPSYN-RXN | H2O + 2 ATP + L-Glutamine + H2CO3 => Carbamoylphosphate + 2 ADP + Phosphate + L-Glutamate + 2 H+ | cytosol | 6.3.5.5 | gva:HMPREF0424_0917 or gva:HMPREF0424_0918 or haxi:HAALTHF_04080n | -
ASPCARBTRANS-RXN | L-Aspartate + Carbamoylphosphate => Phosphate + H+ + N-Carbamoyl-L-aspartate | cytosol | 2.1.3.2 | gva:HMPREF0424_0927 | -
Dihydroorotase | N-Carbamoyl-L-aspartate + H+ <=> H2O + S-Dihydroorotate | cytosol | 3.5.2.3 | gva:HMPREF0424_0926 | -
Cytidylate Kinase | ATP + CMP + H+ <=> CDP + ADP | cytosol | 2.7.4.14, 2.7.4.25 | ske:Sked_19860 | -
P1,P4-Bis(5'-Uridyl)-Tetraphosphate Uridylohydrolase | UppppU + H2O => UTP + H+ + UMP | cytosol | 3.6.1.17 | pas:Pars_2202 | -
CTP synthase | UTP + H2O + ATP + L-Glutamine => CTP + ADP + Phosphate + L-Glutamate + 2 H+ | cytosol | 6.3.4.2 | gva:HMPREF0424_0382 | -
CTP aminohydrolase | H2O + CTP + H+ <=> NH3 + UTP | cytosol | 3.5.4.13 | gva:HMPREF0424_1348 | -
Utp:Ammonia Ligase (Adp-Forming) | ATP + NH3 + UTP => ADP + Phosphate + CTP + 2 H+ | cytosol | 6.3.4.2 | gva:HMPREF0424_0382 | -
Dctp Deaminase | dCTP + H2O + H+ <=> NH3 + dUTP | cytosol | 3.5.4.13 | gva:HMPREF0424_1348 | -
Dutp Pyrophosphatase | dUTP + H2O => PPi + 2 H+ + dUMP | cytosol | 3.6.1.19, 3.6.1.23 | cst:CLOST_0588 or gva:HMPREF0424_0703 or gva:HMPREF0424_0340 | -
5,10-Methylenetetrahydrofolate:dUMP C-methyltransferase | 5-10-Methylenetetrahydrofolate + dUMP => dTMP + Dihydrofolate | cytosol | 2.1.1.45 | gva:HMPREF0424_0404 | -
5'-nucleotidase (dTMP) | H2O + dTMP => Thymidine + Phosphate | cytosol | 3.1.3.35, 3.1.3.5 | bana:BARAN1_0251 | -
5'-Nucleotidase (Dump) | H2O + dUMP => Phosphate + Deoxyuridine | cytosol | 3.1.3.5 | bana:BARAN1_0251 | -
Deoxycytidine aminohydrolase | H2O + H+ + Deoxycytidine <=> NH3 + Deoxyuridine | cytosol | 3.5.4.14, 3.5.4.5 | gva:HMPREF0424_0498 | -
5'-Nucleotidase (Dcmp) | H2O + dCMP => Deoxycytidine + Phosphate | cytosol | 3.1.3.-, 3.1.3.5 | bana:BARAN1_0251 | -
Cytidine-5'-Monophosphate Phosphohydrolase | H2O + CMP => Cytidine + Phosphate | cytosol | 3.1.3.5, 3.1.3.91 | bana:BARAN1_0251 | -
Cytidine-5'-Monophosphate Phosphoribohydrolase | H2O + CMP <=> Cytosine + alpha-D-Ribose 5-phosphate | cytosol | 3.2.2.10 | xpo:XPG1_2741 | -

Subsystem: Pyrimidine metabolism